Lactobacillus helveticus CIRM-BIA 103 (Tjmoutinho/Lactobacillus): Reactions with no subsystem (part 2 of 2)
Organism: Lactobacillus helveticus
278 reactions and 200 genes.

reaction | equation | compartment | EC | gene rule | PMID
rxn05373_c: 10-methyl-3-hydroxy-dodecanoyl-ACP hydro-lyase | 10-methyl-3-hydroxy-dodecanoyl-ACP → H2O + 10-methyl-trans-dodec-2-enoyl-ACP | cytosol | 4.2.1.0 | - | -
rxn05436_c: 10-methyl-trans-dodec-2-enoyl-ACP:NAD+ oxidoreductase (A-specific) | NADH + H+ + 10-methyl-trans-dodec-2-enoyl-ACP → NAD + 10-methyl-dodecanoyl-ACP | cytosol | 1.3.1.0 | 1226332_._3_._peg_._145 | -
rxn05375_c: 10-methyl-dodecanoyl-ACP:malonyl-[acyl-carrier-protein] C-acyltransferase (decarboxylating) | Malonyl-acyl-carrierprotein- + 10-methyl-dodecanoyl-ACP → CO2 + ACP + 12-methyl-3-oxo-tetra-decanoyl-ACP | cytosol | 2.3.1.0 | 1226332_._3_._peg_._151 and 1226332_._3_._peg_._155 | -
rxn05376_c: 12-methyl-3-oxo-tetra-decanoyl-ACP:NADP+ oxidoreductase | NADPH + H+ + 12-methyl-3-oxo-tetra-decanoyl-ACP → NADP + 12-methyl-3-hydroxy-tetra-decanoyl-ACP | cytosol | 1.1.1.0 | - | -
rxn05377_c: 12-methyl-3-hydroxy-tetra-decanoyl-ACP hydro-lyase | 12-methyl-3-hydroxy-tetra-decanoyl-ACP → H2O + 12-methyl-trans-tetra-dec-2-enoyl-ACP | cytosol | 4.2.1.0 | - | -
rxn05437_c: 12-methyl-trans-tetra-dec-2-enoyl-ACP:NAD+ oxidoreductase (A-specific) | NADH + H+ + 12-methyl-trans-tetra-dec-2-enoyl-ACP → NAD + 12-methyl-tetra-decanoyl-ACP | cytosol | 1.3.1.0 | 1226332_._3_._peg_._145 | -
rxn05379_c: 12-methyl-tetra-decanoyl-ACP:malonyl-[acyl-carrier-protein] C-acyltransferase (decarboxylating) | Malonyl-acyl-carrierprotein- + 12-methyl-tetra-decanoyl-ACP → CO2 + ACP + 14-methyl-3-oxo-hexa-decanoyl-ACP | cytosol | 2.3.1.0 | 1226332_._3_._peg_._151 and 1226332_._3_._peg_._155 | -
rxn05380_c: 14-methyl-3-oxo-hexa-decanoyl-ACP:NADP+ oxidoreductase | NADPH + H+ + 14-methyl-3-oxo-hexa-decanoyl-ACP → NADP + 14-methyl-3-hydroxy-hexa-decanoyl-ACP | cytosol | 1.1.1.0 | - | -
rxn05381_c: 14-methyl-3-hydroxy-hexa-decanoyl-ACP hydro-lyase | 14-methyl-3-hydroxy-hexa-decanoyl-ACP → H2O + 14-methyl-trans-hexa-dec-2-enoyl-ACP | cytosol | 4.2.1.0 | - | -
rxn05438_c: 14-methyl-trans-hexa-dec-2-enoyl-ACP:NAD+ oxidoreductase (A-specific) | NADH + H+ + 14-methyl-trans-hexa-dec-2-enoyl-ACP → NAD + 14-methyl-hexa-decanoyl-ACP | cytosol | 1.3.1.0 | 1226332_._3_._peg_._145 | -
rxn13783_c: DNA replication | → DNA replication | cytosol | - | (1226332_._3_._peg_._1359 or 1226332_._3_._peg_._707) and (1226332_._3_._peg_._1956 or 1226332_._3_._peg_._682) and 1226332_._3_._peg_._1078 and 1226332_._3_._peg_._1206 and 1226332_._3_._peg_._1974 and 1226332_._3_._peg_._1980 and 1226332_._3_._peg_._2081 and 1226332_._3_._peg_._2082 and 1226332_._3_._peg_._2160 and 1226332_._3_._peg_._434 and 1226332_._3_._peg_._435 and 1226332_._3_._peg_._438 and 1226332_._3_._peg_._439 and 1226332_._3_._peg_._441 and 1226332_._3_._peg_._479 and 1226332_._3_._peg_._609 and 1226332_._3_._peg_._688 and 1226332_._3_._peg_._689 and 1226332_._3_._peg_._696 | -
rxn00771_c: ATP:D-ribose-5-phosphate 1-phosphotransferase | ATP + H+ + ribose-5-phosphate ⇌ ADP + Ribose 1,5-bisphosphate | cytosol | 2.7.1.18 | 1226332_._3_._peg_._183 | -
rxn10225_c: isohexadecanoyl-phosphatidate cytidylyltransferase | CTP + 1,2-diisohexadecanoyl-sn-glycerol 3-phosphate ⇌ PPi + H+ + CDP-1,2-diisohexadecanoylglycerol | cytosol | 2.7.7.41 | 1226332_._3_._peg_._95 | -
rxn03463_c: rxn03463 | CMP-N-acetylneuraminate + GT1a ⇌ CMP + H+ + GQ1 | cytosol | 2.4.99.8 | 1226332_._3_._peg_._616 | -
rxn03465_c: Acylneuraminyl hydrolase | Neu5Ac + GT1b ⇌ H2O + GQ1 | cytosol | 3.2.1.18 | 1226332_._3_._peg_._919 | -
rxn00816_c: Lactose galactohydrolase | H2O + LACT ⇌ D-Glucose + Galactose | cytosol | 3.2.1.108, 3.2.1.23 | 1226332_._3_._peg_._1510 or 1226332_._3_._peg_._1647 or 1226332_._3_._peg_._1511 or 1226332_._3_._peg_._1647 | -
rxn08934_c: Maltodextrin glucosidase (maltopentaose) | H2O + Maltopentaose ⇌ D-Glucose + Maltotetraose | cytosol | - | 1226332_._3_._peg_._1140 | -
rxn08935_c: Maltodextrin glucosidase (maltohexaose) | H2O + Maltohexaose ⇌ D-Glucose + Maltopentaose | cytosol | - | 1226332_._3_._peg_._1140 | -
rxn08933_c: Maltodextrin glucosidase (maltotetraose) | H2O + Maltotetraose ⇌ D-Glucose + Amylotriose | cytosol | - | 1226332_._3_._peg_._1140 | -
rxn00223_c: D-glucose aldose-ketose-isomerase | D-Glucose ⇌ D-Fructose | cytosol | 5.3.1.5 | 1226332_._3_._peg_._1398 | -
rxn00547_c: ATP:D-fructose 6-phosphotransferase | ATP + D-Fructose ⇌ ADP + H+ + D-fructose-6-phosphate | cytosol | 2.7.1.1, 2.7.1.4 | 1226332_._3_._peg_._1475 | -
rxn00557_c: ITP:D-fructose-6-phosphate 1-phosphotransferase | ITP + D-fructose-6-phosphate ⇌ H+ + IDP + D-fructose-1,6-bisphosphate | cytosol | 2.7.1.11 | 1226332_._3_._peg_._1502 or 1226332_._3_._peg_._1503 | -
rxn00556_c: UTP:D-fructose-6-phosphate 1-phosphotransferase | UTP + D-fructose-6-phosphate ⇌ UDP + H+ + D-fructose-1,6-bisphosphate | cytosol | 2.7.1.11 | 1226332_._3_._peg_._1502 or 1226332_._3_._peg_._1503 | -
rxn04043_c: ADP:D-fructose-6-phosphate 1-phosphotransferase | ADP + D-fructose-6-phosphate ⇌ AMP + 2 H+ + D-fructose-1,6-bisphosphate | cytosol | 2.7.1.146 | 1226332_._3_._peg_._1260 | -
rxn00554_c: CTP:D-fructose-6-phosphate 1-phosphotransferase | CTP + D-fructose-6-phosphate ⇌ H+ + CDP + D-fructose-1,6-bisphosphate | cytosol | 2.7.1.11 | 1226332_._3_._peg_._1502 or 1226332_._3_._peg_._1503 | -
rxn00559_c: D-mannose-6-phosphate aldose-ketose-isomerase | D-mannose-6-phosphate ⇌ D-fructose-6-phosphate | cytosol | 5.3.1.8 | 1226332_._3_._peg_._1391 | -
rxn00558_c: D-glucose-6-phosphate aldose-ketose-isomerase | D-glucose-6-phosphate ⇌ D-fructose-6-phosphate | cytosol | 5.3.1.9 | 1226332_._3_._peg_._1398 | -
rxn00550_c: beta-D-fructose-2,6-bisphosphate 2-phosphohydrolase | H2O + D-Fructose 2,6-bisphosphate ⇌ Phosphate + 2 H+ + D-fructose-6-phosphate | cytosol | 3.1.3.46 | 1226332_._3_._peg_._1101 or 1226332_._3_._peg_._1437 | -
rxn08936_c: Maltodextrin glucosidase (maltoheptaose) | H2O + Maltoheptaose ⇌ D-Glucose + Maltohexaose | cytosol | - | 1226332_._3_._peg_._1140 | -
rxn09978_c: beta-glucosidase (methyl-alpha-D-glucoside) | H2O + alpha-Methyl-D-glucoside ⇌ D-Glucose + Methanol | cytosol | 3.2.1.21 | 1226332_._3_._peg_._919 | -
rxn09979_c: beta-glucosidase | H2O + beta-Methylglucoside ⇌ D-Glucose + Methanol | cytosol | 3.2.1.21 | 1226332_._3_._peg_._919 | -
rxn03462_c: Gal-beta1->3GalNAc-beta1->4Gal-beta1->4Glc-beta1->1'Cer galactohydrolase | H2O + GA1 ⇌ Galactose + GA2 | cytosol | 3.2.1.23 | 1226332_._3_._peg_._1647 | -
rxn06752_c: rxn06752 | H2O + GM2 ⇌ Neu5Ac + GA2 | cytosol | 3.2.1.18 | 1226332_._3_._peg_._919 | -
rxn06394_c: rxn06394 | Neu5Ac + LacCer ⇌ H2O + GM3 | cytosol | 3.2.1.18 | 1226332_._3_._peg_._919 | -
rxn03467_c: rxn03467 | H2O + GT1b ⇌ Neu5Ac + GD1b | cytosol | 3.2.1.18 | 1226332_._3_._peg_._919 | -
rxn06760_c: rxn06760 | Neu5Ac + GM1 ⇌ H2O + GD1a | cytosol | 3.2.1.18 | 1226332_._3_._peg_._919 | -
rxn03185_c: rxn03185 | CMP-N-acetylneuraminate + GD1a ⇌ CMP + H+ + GT1b | cytosol | 2.4.99.8 | 1226332_._3_._peg_._616 | -
rxn06759_c: rxn06759 | CMP-N-acetylneuraminate + GM1 ⇌ CMP + H+ + GD1b | cytosol | 2.4.99.8 | 1226332_._3_._peg_._616 | -
rxn05814_c: ATP:nucleoside-phosphate phosphotransferase | ATP + Nucleoside phosphate ⇌ ADP + NDP | cytosol | 2.7.4.4 | 1226332_._3_._peg_._611 | -
rxn00953_c: L-Serine hydro-lyase (adding homocysteine) | L-Serine + Homocysteine ⇌ H2O + Cystathionine | cytosol | 4.2.1.22 | 1226332_._3_._peg_._1535 or 1226332_._3_._peg_._1535 | -
rxn08308_c: CDP-diacylglycerol synthetase (n-C14:1) | CTP + 1,2-ditetradec-7-enoyl-sn-glycerol 3-phosphate ⇌ PPi + H+ + CDP-1,2-ditetradec-7-enoylglycerol | cytosol | 2.7.7.41 | 1226332_._3_._peg_._95 | -
rxn05733_c: O3-acetyl-L-serine:thiosulfate 2-amino-2-carboxyethyltransferase (reducing, L-cysteine-forming) | H2S2O3 + O-Acetyl-L-serine + trdrd → Acetate + H+ + Sulfite + L-Cysteine + trdox | cytosol | 2.5.1.47, 2.5.1.49 | 1226332_._3_._peg_._645 or 1226332_._3_._peg_._646 | -
rxn00265_c: citrate oxaloacetate-lyase (forming acetate from the pro-S carboxymethyl group of citrate) | Citrate ⇌ Acetate + Oxaloacetate | cytosol | 4.1.3.6 | 1226332_._3_._peg_._1045 or 1226332_._3_._peg_._1044 or 1226332_._3_._peg_._1046 | -
rxn02687_c: rxn02687 | NAD + (R)-Mandelate ⇌ NADH + H+ + Benzoylformate | cytosol | 1.1.1.379, 1.2.1.- | 1226332_._3_._peg_._1444 | -
rxn03509_c: 2-Aryl-2-methylmalonate carboxy-lyase | H+ + 2-Aryl-2-methylmalonate ⇌ CO2 + 2-Arylpropionate | cytosol | 4.1.1.76 | 1226332_._3_._peg_._1588 or 1226332_._3_._peg_._1589 or 1226332_._3_._peg_._1590 | -
rxn02703_c: ATP:sedoheptulose 1-phosphotransferase | ATP + Volemulose ⇌ ADP + Sedoheptulose 1-phosphate | cytosol | 2.7.1.3 | 1226332_._3_._peg_._1906 | -
rxn08521_c: reduced-riboflavin:NAD+ oxidoreductase | NADH + 2 H+ + Riboflavin ⇌ NAD + Reduced riboflavin | cytosol | 1.5.1.30, 1.5.1.41 | 1226332_._3_._peg_._1636 or 1226332_._3_._peg_._619 | -
rxn10060_c: NAD kinase (dTTP) | NAD + TTP ⇌ NADP + H+ + dTDP | cytosol | 2.7.1.23 | 1226332_._3_._peg_._291 | -
rxn12638_c: methionyl aminopeptidase | H2O + gly-pro-L → Glycine + L-Proline | cytosol | - | 1226332_._3_._peg_._279 or 1226332_._3_._peg_._623 | -
rxn10222_c: isotetradecanoyl-phosphatidate cytidylyltransferase | CTP + 1,2-diisotetradecanoyl-sn-glycerol 3-phosphate ⇌ PPi + H+ + CDP-1,2-diisotetradecanoylglycerol | cytosol | 2.7.7.41 | 1226332_._3_._peg_._95 | -
rxn08792_c: lactate oxidation | L-Lactate + Ubiquinone-8 → Pyruvate + Ubiquinol-8 | cytosol | 1.1.2.3 | 1226332_._3_._peg_._1493 or 1226332_._3_._peg_._215 or 1226332_._3_._peg_._356 | -
rxn03848_c: Biuret amidohydrolase | H2O + H+ + Biuret ⇌ CO2 + NH3 + Urea | cytosol | 3.5.1.84 | 1226332_._3_._peg_._2169 | -
rxn05450_c: 14-methyl-trans-pentadec-2-enoyl-ACP:NAD+ oxidoreductase (A-specific) | NADH + H+ + 14-methyl-trans-pentadec-2-enoyl-ACP → NAD + 14-methyl-pentadecanoyl-ACP | cytosol | 1.3.1.0 | 1226332_._3_._peg_._145 | -
rxn03406_c: Undecaprenyl-diphospho-N-acetylmuramoyl-(N-acetylglucosamine)- | ATP + NH3 + Undecaprenyl-diphospho-N-acetylmuramoyl-(N-acetylglucosamine)-L-alanyl-D-glutamyl-L-lysyl-D-alanyl-D-alanine → ADP + Phosphate + H+ + Undecaprenyl-diphospho-N-acetylmuramoyl-(N-acetylglucosamine)-L-alanyl-D-glutaminyl-L-lysyl-D-alanyl-D-alanine | cytosol | 6.3.1.2 | 1226332_._3_._peg_._560 | -
rxn05448_c: 10-methyl-trans-undec-2-enoyl-ACP:NAD+ oxidoreductase (A-specific) | NADH + H+ + 10-methyl-trans-undec-2-enoyl-ACP → NAD + 10-methyl-undecanoyl-ACP | cytosol | 1.3.1.0 | 1226332_._3_._peg_._145 | -
rxn05425_c: 10-methyl-undecanoyl-ACP:malonyl-[acyl-carrier-protein] C-acyltransferase (decarboxylating) | Malonyl-acyl-carrierprotein- + 10-methyl-undecanoyl-ACP → CO2 + ACP + 12-methyl-3-oxo-tridecanoyl-ACP | cytosol | 2.3.1.0 | 1226332_._3_._peg_._151 and 1226332_._3_._peg_._155 | -
rxn05446_c: 6-methyl-trans-hept-2-enoyl-ACP:NAD+ oxidoreductase (A-specific) | NADH + H+ + 6-methyl-trans-hept-2-enoyl-ACP → NAD + 6-methyl-heptanoyl-ACP | cytosol | 1.3.1.0 | 1226332_._3_._peg_._145 | -
rxn05417_c: 6-methyl-heptanoyl-ACP:malonyl-[acyl-carrier-protein] C-acyltransferase (decarboxylating) | Malonyl-acyl-carrierprotein- + 6-methyl-heptanoyl-ACP → CO2 + ACP + 8-methyl-3-oxo-nonanoyl-ACP | cytosol | 2.3.1.0 | 1226332_._3_._peg_._151 and 1226332_._3_._peg_._155 | -
rxn09562_c: guanylate kinase (GMP:dATP) | H+ + dATP + GMP ⇌ GDP + dADP | cytosol | - | 1226332_._3_._peg_._611 | -
rxn03282_c: rxn03282 | NAD + 5beta-Cholestane-3alpha,7alpha,26-triol ⇌ NADH + H+ + 3alpha,7alpha-Dihydroxy-5beta-cholestan-26-al | cytosol | 1.1.1.1 | 1226332_._3_._peg_._1232 | -
rxn01259_c: Isomaltose 6-alpha-D-glucanohydrolase | H2O + Brachiose → 2 D-Glucose | cytosol | 3.2.1.10 | 1226332_._3_._peg_._1140 | -
rxn13784_c: RNA transcription | → RNA transcription | cytosol | - | 1226332_._3_._peg_._1207 and 1226332_._3_._peg_._1763 and 1226332_._3_._peg_._370 and 1226332_._3_._peg_._371 and 1226332_._3_._peg_._432 and 1226332_._3_._peg_._766 and 1226332_._3_._peg_._829 and 1226332_._3_._peg_._964 and 1226332_._3_._peg_._965 | -
rxn08306_c: CDP-diacylglycerol synthetase (n-C12:0) | CTP + 1,2-didodecanoyl-sn-glycerol 3-phosphate ⇌ PPi + H+ + CDP-1,2-didodecanoylglycerol | cytosol | 2.7.7.41 | 1226332_._3_._peg_._95 | -
rxn02379_c: alpha-D-Hexose 1-phosphate 1,6-phosphomutase | alpha-D-Hexose 1-phosphate ⇌ alpha-D-Hexose 6-phosphate | cytosol | 5.4.2.2 | 1226332_._3_._peg_._1137 | -
rxn12643_c: aminopeptidase | H2O + Ala-Leu → L-Alanine + L-Leucine | cytosol | 3.4.13.18 | 1226332_._3_._peg_._279 or 1226332_._3_._peg_._623 | -
rxn10294_c: isotetradecanoyl-lipoteichoic acid synthesis (n=24), linked, unsubstituted | 24 CDPglycerol + Diglucosyl-1,2 diisotetradecanoylglycerol ⇌ 24 CMP + 24 H+ + Isotetradecanoyllipoteichoic acid (n=24), linked, unsubstituted | cytosol | 2.7.8.12 | 1226332_._3_._peg_._1073 | -
rxn10321_c: isotetradecanoyl-lipoteichoic acid synthesis (n=24), unlinked, D-alanine substituted | 24 ATP + 24 D-Alanine + Isotetradecanoyllipoteichoic acid (n=24), linked, unsubstituted → 24 PPi + 24 AMP + 48 H+ + Isotetradecanoyllipoteichoic acid (n=24), linked, D-alanine substituted | cytosol | - | 1226332_._3_._peg_._1800 | -
rxn10303_c: isotetradecanoyl-lipoteichoic acid synthesis (n=24), linked, glucose substituted | 24 UDP-glucose + Isotetradecanoyllipoteichoic acid (n=24), linked, unsubstituted ⇌ 24 UDP + Isotetradecanoyllipoteichoic acid (n=24), linked, glucose substituted | cytosol | 2.4.1.52 | 1226332_._3_._peg_._849 | -
rxn05872_c: Secondary_alcohol:NAD+ oxidoreductase | NAD + Secondary alcohol ⇌ NADH + H+ + Ketone | cytosol | 1.1.1.1 | 1226332_._3_._peg_._1232 | -
rxn13782_c: Protein biosynthesis | → Protein biosynthesis | cytosol | - | (1226332_._3_._peg_._1376 or 1226332_._3_._peg_._754) and 1226332_._3_._peg_._100 and 1226332_._3_._peg_._1028 and 1226332_._3_._peg_._1029 and 1226332_._3_._peg_._1042 and 1226332_._3_._peg_._1081 and 1226332_._3_._peg_._1082 and 1226332_._3_._peg_._1083 and 1226332_._3_._peg_._1183 and 1226332_._3_._peg_._1195 and 1226332_._3_._peg_._1198 and 1226332_._3_._peg_._1404 and 1226332_._3_._peg_._16 and 1226332_._3_._peg_._1754 and 1226332_._3_._peg_._1760 and 1226332_._3_._peg_._1761 and 1226332_._3_._peg_._1810 and 1226332_._3_._peg_._1826 and 1226332_._3_._peg_._1830 and 1226332_._3_._peg_._1889 and 1226332_._3_._peg_._1986 and 1226332_._3_._peg_._2116 and 1226332_._3_._peg_._2158 and 1226332_._3_._peg_._2159 and 1226332_._3_._peg_._217 and 1226332_._3_._peg_._218 and 1226332_._3_._peg_._2184 and 1226332_._3_._peg_._233 and 1226332_._3_._peg_._234 and 1226332_._3_._peg_._259 and 1226332_._3_._peg_._354 and 1226332_._3_._peg_._362 and 1226332_._3_._peg_._366 and 1226332_._3_._peg_._433 and 1226332_._3_._peg_._440 and 1226332_._3_._peg_._442 and 1226332_._3_._peg_._478 and 1226332_._3_._peg_._608 and 1226332_._3_._peg_._624 and 1226332_._3_._peg_._625 and 1226332_._3_._peg_._638 and 1226332_._3_._peg_._639 and 1226332_._3_._peg_._663 and 1226332_._3_._peg_._679 and 1226332_._3_._peg_._737 and 1226332_._3_._peg_._738 and 1226332_._3_._peg_._740 and 1226332_._3_._peg_._741 and 1226332_._3_._peg_._742 and 1226332_._3_._peg_._743 and 1226332_._3_._peg_._744 and 1226332_._3_._peg_._745 and 1226332_._3_._peg_._746 and 1226332_._3_._peg_._747 and 1226332_._3_._peg_._748 and 1226332_._3_._peg_._749 and 1226332_._3_._peg_._750 and 1226332_._3_._peg_._751 and 1226332_._3_._peg_._752 and 1226332_._3_._peg_._753 and 1226332_._3_._peg_._755 and 1226332_._3_._peg_._756 and 1226332_._3_._peg_._757 and 1226332_._3_._peg_._758 and 1226332_._3_._peg_._759 and 1226332_._3_._peg_._760 and 1226332_._3_._peg_._764 and 1226332_._3_._peg_._765 and 1226332_._3_._peg_._767 and 1226332_._3_._peg_._772 and 1226332_._3_._peg_._773 and 1226332_._3_._peg_._869 and 1226332_._3_._peg_._895 and 1226332_._3_._peg_._952 | -
rxn08310_c: CDP-diacylglycerol synthetase (n-C16:1) | CTP + 1,2-dihexadec-9-enoyl-sn-glycerol 3-phosphate ⇌ PPi + H+ + CDP-1,2-dihexadec-9-enoylglycerol | cytosol | 2.7.7.41 | 1226332_._3_._peg_._95 | -
rxn10224_c: anteisopentadecanoyl-phosphatidate cytidylyltransferase | CTP + 1,2-dianteisopentadecanoyl-sn-glycerol 3-phosphate ⇌ PPi + H+ + CDP-1,2-dianteisopentadecanoylglycerol | cytosol | 2.7.7.41 | 1226332_._3_._peg_._95 | -
rxn09989_c: Maltodextrin glucosidase (dextrin) | 5 H2O + Dextrin → 6 D-Glucose | cytosol | - | 1226332_._3_._peg_._1140 | -
rxn02737_c: UDPglucosamine 4-epimerase | UDP-glucosamine ⇌ UDP-galactosamine | cytosol | 5.1.3.16 | 1226332_._3_._peg_._1512 | -
rxn08025_c: Arbutin 6-phosphate glucohydrolase | H2O + Arbutin-6P ⇌ D-glucose-6-phosphate + Quinol | cytosol | 3.2.1.86 | 1226332_._3_._peg_._1642 or 1226332_._3_._peg_._1643 or 1226332_._3_._peg_._1644 or 1226332_._3_._peg_._1684 or 1226332_._3_._peg_._377 or 1226332_._3_._peg_._378 or 1226332_._3_._peg_._379 or 1226332_._3_._peg_._723 or 1226332_._3_._peg_._919 | -
rxn09992_c: 6-phospho-beta-glucosidase | H2O + Salicin-6P → D-glucose-6-phosphate + Saligenin | cytosol | - | 1226332_._3_._peg_._1642 or 1226332_._3_._peg_._1643 or 1226332_._3_._peg_._1644 or 1226332_._3_._peg_._1684 or 1226332_._3_._peg_._377 or 1226332_._3_._peg_._378 or 1226332_._3_._peg_._379 or 1226332_._3_._peg_._723 or 1226332_._3_._peg_._919 | -
rxn01754_c: ATP:erythritol 4-phosphotransferase | ATP + Phycite ⇌ ADP + D-Erythritol 4-phosphate | cytosol | 2.7.1.27 | 1226332_._3_._peg_._1145 or 1226332_._3_._peg_._1146 or 1226332_._3_._peg_._1147 | -
rxn05460_c: 3-Oxooctodecanoyl-ACP:malonyl-[acyl-carrier-protein] C-acyltransferase (decarboxylating) | hexadecanoyl-acp + Malonyl-acyl-carrierprotein- → CO2 + ACP + 3-Oxooctodecanoyl-ACP | cytosol | 2.3.1.0 | 1226332_._3_._peg_._151 and 1226332_._3_._peg_._155 | -
rxn04132_c: rxn04132 | H2O + 5-Hydroxyisourate → CO2 + H+ + (R)-Allantoin | cytosol | - | - | -
rxn10296_c: anteisopentadecanoyl-lipoteichoic acid synthesis (n=24), linked, unsubstituted | 24 CDPglycerol + Diglucosyl-1,2 dianteisopentadecanoylglycerol ⇌ 24 CMP + 24 H+ + Anteisopentadecanoyllipoteichoic acid (n=24), linked, unsubstituted | cytosol | 2.7.8.12 | 1226332_._3_._peg_._1073 | -
rxn10305_c: anteisopentadecanoyl-lipoteichoic acid synthesis (n=24), linked, glucose substituted | 24 UDP-glucose + Anteisopentadecanoyllipoteichoic acid (n=24), linked, unsubstituted ⇌ 24 UDP + Anteisopentadecanoyllipoteichoic acid (n=24), linked, glucose substituted | cytosol | 2.4.1.52 | 1226332_._3_._peg_._849 | -
rxn10323_c: anteisopentadecanoyl-lipoteichoic acid synthesis (n=24), unlinked, D-alanine substituted | 24 ATP + 24 D-Alanine + Anteisopentadecanoyllipoteichoic acid (n=24), linked, unsubstituted → 24 PPi + 24 AMP + 47 H+ + Anteisopentadecanoyllipoteichoic acid (n=24), linked, D-alanine substituted | cytosol | - | 1226332_._3_._peg_._1800 | -
rxn06197_c: ATP:protein-L-histidine N(pi)-phosphotransferase | ATP + Protein histidine ⇌ ADP + H+ + Protein N-pros-phosphohistidine | cytosol | 2.7.13.1 | 1226332_._3_._peg_._1141 or 1226332_._3_._peg_._1225 or 1226332_._3_._peg_._1267 or 1226332_._3_._peg_._1386 | -
rxn03380_c: L-Serine hydro-lyase (adding homocysteine) | L-Serine + Selenohomocysteine ⇌ H2O + Selenocystathionine | cytosol | 4.2.1.22 | 1226332_._3_._peg_._1535 | -
rxn08312_c: CDP-diacylglycerol synthetase (n-C18:1) | CTP + 1,2-dioctadec-11-enoyl-sn-glycerol 3-phosphate ⇌ PPi + H+ + CDP-1,2-dioctadec-11-enoylglycerol | cytosol | 2.7.7.41 | 1226332_._3_._peg_._95 | -
rxn06750_c: rxn06750 | CMP-N-acetylneuraminate + GM2 ⇌ CMP + H+ + GD2 | cytosol | 2.4.99.8 | 1226332_._3_._peg_._616 | -
rxn08309_c: CDP-diacylglycerol synthetase (n-C16:0) | CTP + 1,2-dihexadecanoyl-sn-glycerol 3-phosphate ⇌ PPi + H+ + CDP-1,2-dihexadecanoylglycerol | cytosol | 2.7.7.41 | 1226332_._3_._peg_._95 | -
rxn05445_c: 4-methyl-trans-pent-2-enoyl-ACP:NAD+ oxidoreductase (A-specific) | NADH + H+ + 4-methyl-trans-pent-2-enoyl-ACP → NAD + 4-methyl-pentanoyl-ACP | cytosol | 1.3.1.0 | 1226332_._3_._peg_._145 | -
rxn05413_c: 4-methyl-pentanoyl-ACP:malonyl-[acyl-carrier-protein] C-acyltransferase (decarboxylating) | Malonyl-acyl-carrierprotein- + 4-methyl-pentanoyl-ACP → CO2 + ACP + 6-methyl-3-oxo-heptanoyl-ACP | cytosol | 2.3.1.0 | 1226332_._3_._peg_._151 and 1226332_._3_._peg_._155 | -
rxn05449_c: 12-methyl-trans-tridec-2-enoyl-ACP:NAD+ oxidoreductase (A-specific) | NADH + H+ + 12-methyl-trans-tridec-2-enoyl-ACP → NAD + 12-methyl-tridecanoyl-ACP | cytosol | 1.3.1.0 | 1226332_._3_._peg_._145 | -
rxn05429_c: 12-methyl-tridecanoyl-ACP:malonyl-[acyl-carrier-protein] C-acyltransferase (decarboxylating) | Malonyl-acyl-carrierprotein- + 12-methyl-tridecanoyl-ACP → CO2 + ACP + 14-methyl-3-oxo-pentadecanoyl-ACP | cytosol | 2.3.1.0 | 1226332_._3_._peg_._151 and 1226332_._3_._peg_._155 | -
rxn06870_c: [Protein]-L-serine epimerase | Protein serine ⇌ [Protein]-D-serine | cytosol | 5.1.1.16 | 1226332_._3_._peg_._1103 | -
rxn00773_c: ADP:D-ribose-5-phosphate adenylyltransferase | ADP + ribose-5-phosphate ⇌ Phosphate + ADPribose | cytosol | 2.7.7.35 | 1226332_._3_._peg_._927 | -
rxn10295_c: isopentadecanoyl-lipoteichoic acid synthesis (n=24), linked, unsubstituted | 24 CDPglycerol + Diglucosyl-1,2 diisopentadecanoylglycerol ⇌ 24 CMP + 24 H+ + Isopentadecanoyllipoteichoic acid (n=24), linked, unsubstituted | cytosol | 2.7.8.12 | 1226332_._3_._peg_._1073 | -
rxn10304_c: isopentadecanoyl-lipoteichoic acid synthesis (n=24), linked, glucose substituted | 24 UDP-glucose + Isopentadecanoyllipoteichoic acid (n=24), linked, unsubstituted ⇌ 24 UDP + Isopentadecanoyllipoteichoic acid (n=24), linked, glucose substituted | cytosol | 2.4.1.52 | 1226332_._3_._peg_._849 | -
rxn10322_c: isopentadecanoyl-lipoteichoic acid synthesis (n=24), unlinked, D-alanine substituted | 24 ATP + 24 D-Alanine + Isopentadecanoyllipoteichoic acid (n=24), linked, unsubstituted → 24 PPi + 24 AMP + 48 H+ + Isopentadecanoyllipoteichoic acid (n=24), linked, D-alanine substituted | cytosol | - | 1226332_._3_._peg_._1800 | -
rxn06728_c: CMP-N-acetylneuraminate:alpha-N-acetylneuraminyl-2,3-beta-D-galactoside alpha-2,8-N-acetylneuraminyltransferase | CMP-N-acetylneuraminate + alpha-N-Acetylneuraminyl-2,3-beta-D-galactosyl-R ⇌ CMP + H+ + alpha-N-Acetylneuraminyl-2,8-alpha-N-acetylneuraminyl-2,3-beta-D- galactosyl-R | cytosol | 2.4.99.8 | 1226332_._3_._peg_._616 | -
rxn02391_c: Lysolecithin 2,3-acylmutase | 3-Lysolecithin ⇌ 2-Lysolecithin | cytosol | 5.4.1.1 | 1226332_._3_._peg_._388 | -
rxn10223_c: isopentadecanoyl-phosphatidate cytidylyltransferase | CTP + 1,2-diisopentadecanoyl-sn-glycerol 3-phosphate ⇌ PPi + H+ + CDP-1,2-diisopentadecanoylglycerol | cytosol | 2.7.7.41 | 1226332_._3_._peg_._95 | -
rxn01241_c: Dihydrolipoamide:NAD+ oxidoreductase | NAD + Dihydrolipoamide ⇌ NADH + H+ + Lipoamide | cytosol | 1.8.1.4 | 1226332_._3_._peg_._1279 | -
rxn00608_c: 6-phospho-beta-D-glucosyl-(1->4)-D-glucose 6-phosphoglucohydrolase | H2O + cellobiose 6-phoshate → D-Glucose + D-glucose-6-phosphate | cytosol | 3.2.1.86 | (1226332_._3_._peg_._1642 or 1226332_._3_._peg_._1643 or 1226332_._3_._peg_._1644 or 1226332_._3_._peg_._1684 or 1226332_._3_._peg_._377 or 1226332_._3_._peg_._378 or 1226332_._3_._peg_._379 or 1226332_._3_._peg_._723 or 1226332_._3_._peg_._919) or (1226332_._3_._peg_._1642 or 1226332_._3_._peg_._1643 or 1226332_._3_._peg_._1644 or 1226332_._3_._peg_._1684 or 1226332_._3_._peg_._377 or 1226332_._3_._peg_._378 or 1226332_._3_._peg_._379 or 1226332_._3_._peg_._723 or 1226332_._3_._peg_._919) | -
rxn05447_c: 8-methyl-trans-non-2-enoyl-ACP:NAD+ oxidoreductase (A-specific) | NADH + H+ + 8-methyl-trans-non-2-enoyl-ACP → NAD + 8-methyl-nonanoyl-ACP | cytosol | 1.3.1.0 | 1226332_._3_._peg_._145 | -
rxn05421_c: 8-methyl-nonanoyl-ACP:malonyl-[acyl-carrier-protein] C-acyltransferase (decarboxylating) | Malonyl-acyl-carrierprotein- + 8-methyl-nonanoyl-ACP → CO2 + ACP + 10-methyl-3-oxo-undecanoyl-ACP | cytosol | 2.3.1.0 | 1226332_._3_._peg_._151 and 1226332_._3_._peg_._155 | -
rxn10290_c: myristoyl-lipoteichoic acid synthesis (n=24), linked, unsubstituted | 24 CDPglycerol + Diglucosyl-1,2 dimyristoylglycerol ⇌ 24 CMP + 24 H+ + Myristoyllipoteichoic acid (n=24), linked, unsubstituted | cytosol | 2.7.8.12 | 1226332_._3_._peg_._1073 | -
rxn10317_c: myristoyl-lipoteichoic acid synthesis (n=24), unlinked, D-alanine substituted | 24 ATP + 24 D-Alanine + Myristoyllipoteichoic acid (n=24), linked, unsubstituted → 24 PPi + 24 AMP + 50 H+ + Myristoyllipoteichoic acid (n=24), linked, D-alanine substituted | cytosol | - | 1226332_._3_._peg_._1800 | -
rxn10299_c: myristoyl-lipoteichoic acid synthesis (n=24), linked, glucose substituted | 24 UDP-glucose + Myristoyllipoteichoic acid (n=24), linked, unsubstituted ⇌ 24 UDP + Myristoyllipoteichoic acid (n=24), linked, glucose substituted | cytosol | 2.4.1.52 | 1226332_._3_._peg_._849 | -
rxn03409_c: Undecaprenyl-diphospho-N-acetylmuramoyl-(N-acetylglucosamine)- | ATP + NH3 + Undecaprenyl-diphospho-N-acetylmuramoyl--N-acetylglucosamine-L-ala-D-glu-meso-2-6-diaminopimeloyl-D-ala-D-ala → ADP + Phosphate + H+ + Undecaprenyl-diphospho-N-acetylmuramoyl-(N-acetylglucosamine)-L-alanyl-D-glutaminyl-meso-2,6-diaminopimeloyl-D-alanyl-D-alanine | cytosol | 6.3.1.2 | 1226332_._3_._peg_._560 | -
rxn10192_c: CDP-glycerol:poly(glycerophosphate) glycerophosphotransferase | 45 CDPglycerol + N-Acetyl-beta-D-mannosaminyl-1,4-N-acetyl-D- glucosaminyldiphosphoundecaprenol ⇌ 45 CMP + 45 H+ + Prenol-45n teichoic acid | cytosol | 2.7.8.12 | 1226332_._3_._peg_._1073 and 1226332_._3_._peg_._1073 | -
rxn10193_c: Poly(glycerol-phosphate) alpha-glucosyltransferase | 45 UDP-glucose + Prenol-45n teichoic acid ⇌ 45 UDP + Prenol-45n teichoic acid-glucose substituted | cytosol | 2.4.1.52 | 1226332_._3_._peg_._849 | -
rxn10191_c: D-alanine-poly(phosphoribitol) ligase | 45 ATP + 45 D-Alanine + Prenol-45n teichoic acid → 45 PPi + 45 AMP + 90 H+ + Prenol-45n teichoic acid-alanine substituted | cytosol | 6.1.1.13 | 1226332_._3_._peg_._1800 and 1226332_._3_._peg_._1802 and 1226332_._3_._peg_._1803 | -
rxn10052_c: adenylate kinase (Inorganic triphosphate) | AMP + Triphosphate ⇌ ADP + PPi | cytosol | - | 1226332_._3_._peg_._762 | -
rxn04133_c: rxn04133 | H2O + 5-Hydroxyisourate → CO2 + H+ + Allantoin | cytosol | - | - | -
rxn10289_c: palmitoyl-lipoteichoic acid synthesis (n=24), linked, unsubstituted | 24 CDPglycerol + Diglucosyl-1,2 dipalmitoylglycerol ⇌ 24 CMP + 24 H+ + Palmitoyllipoteichoic acid (n=24), linked, unsubstituted | cytosol | 2.7.8.12 | 1226332_._3_._peg_._1073 | -
rxn10298_c: palmitoyl-lipoteichoic acid synthesis (n=24), linked, glucose substituted | 24 UDP-glucose + Palmitoyllipoteichoic acid (n=24), linked, unsubstituted ⇌ 24 UDP + Palmitoyllipoteichoic acid (n=24), linked, glucose substituted | cytosol | 2.4.1.52 | 1226332_._3_._peg_._849 | -
rxn10316_c: palmitoyl-lipoteichoic acid synthesis (n=24), unlinked, D-alanine substituted | 24 ATP + 24 D-Alanine + Palmitoyllipoteichoic acid (n=24), linked, unsubstituted → 24 PPi + 24 AMP + 48 H+ + Palmitoyllipoteichoic acid (n=24), linked, D-alanine substituted | cytosol | - | 1226332_._3_._peg_._1800 | -
rxn00231_c: Acetamide amidohydrolase | H2O + Acetamide → NH3 + Acetate | cytosol | 3.5.1.4 | 1226332_._3_._peg_._90 | -
rxn09296_c: hydrogen peroxide reductase (thioredoxin) | H2O2 + trdrd → 2 H2O + trdox | cytosol | 1.11.1.- | Thioredoxin | -
rxn05464_c: trans-Octodec-2-enoyl-ACP:NAD+ oxidoreductase (A-specific) | NADH + H+ + trans-Octodec-2-enoyl-ACP → NAD + Octodecanoyl-ACP | cytosol | 1.3.1.0 | 1226332_._3_._peg_._145 | -
rxn08307_c: CDP-diacylglycerol synthetase (n-C14:0) | CTP + 1,2-ditetradecanoyl-sn-glycerol 3-phosphate ⇌ PPi + H+ + CDP-1,2-ditetradecanoylglycerol | cytosol | 2.7.7.41 | 1226332_._3_._peg_._95 | -
rxn00905_c: 2-dehydropantoate formaldehyde-lyase (3-methyl-2-oxobutanoate-forming) | 2-Dehydropantoate ⇌ Formaldehyde + 3-Methyl-2-oxobutanoate | cytosol | 2.1.2.11, 4.1.2.12 | 1226332_._3_._peg_._818 | -
rxn03618_c: formaldehyde:NAD+ oxidoreductase (mycothiol-formylating) | NAD + Formaldehyde + Mycothiol ⇌ NADH + H+ + S-Formylmycothiol | cytosol | 1.2.1.-, 1.2.1.66 | 1226332_._3_._peg_._1444 | -
rxn08843_c: Lysophospholipase L2 (2-acylglycerophosphoethanolamine, n-C18:0) | H+ + Glycerophosphoethanolamine + ocdca → H2O + 2-Acyl-sn-glycero-3-phosphoethanolamine (n-C18:0) | cytosol | 3.1.1.5 | - | -
rxn09135_c: Phospholipase A1 (phosphatidylethanolamine, n-C18:0) (periplasm) | H+ + ocdca + 2-Acyl-sn-glycero-3-phosphoethanolamine (n-C18:0) → H2O + phosphatidylethanolamine dioctadecanoyl | cytosol | 3.1.1.32 | - | -
rxn12225_c: 2-octaprenylphenol hydroxylase | O2 + 2 2-Octaprenylphenol → 2 2-Octaprenyl-6-hydroxyphenol | cytosol | - | - | -
rxn03891_c: trans-hexaprenyltranstransferase | Isopentenyldiphosphate + all-trans-Hexaprenyl diphosphate → PPi + H+ + all-trans-Heptaprenyl diphosphate | cytosol | 2.5.1.-, 2.5.1.30 | - | -
rxn12008_c: rxn12008 | Isopentenyldiphosphate + all-trans-Heptaprenyl diphosphate → PPi + H+ + Farnesylfarnesylgeraniol | cytosol | 2.5.1.- | - | -
rxn10197_c: TECA4S | H2O + 30 UDP-glucose + 30 UDP-N-acetyl-D-galactosamine → 30 UDP + 30 H+ + 30 UMP + tcam | cytosol | - | - | -
rxn08815_c: Lysophospholipase L1 (2-acylglycerophosphoglycerol, n-C18:0) (periplasm) | H+ + ocdca + Glycerophosphoglycerol → H2O + 1-Acyl-sn-glycero-3-phosphoglycerol octadecanoyl | cytosol | 3.1.1.5 | - | -
rxn09163_c: Phospholipase A2 (phosphatidylglycerol, n-C18:0) (periplasm) | H+ + ocdca + 1-Acyl-sn-glycero-3-phosphoglycerol octadecanoyl → H2O + Phosphatidylglycerol dioctadecanoyl | cytosol | 3.1.1.4 | - | -
rxn10336_c: stearoyl-cardiolipin synthase | 2 Phosphatidylglycerol dioctadecanoyl → Glycerol + Stearoylcardiolipin (B. subtilis) | cytosol | - | - | -
rxn10482_c: cob(II)yrinic acid a,c-diamide reductase | NAD + H+ + 2 Cob(I)yrinate diamide → NADH + 2 Cob(II)yrinate diamide | cytosol | - | - | -
rxn12224_c: 2-octaprenyl-6-methoxyphenol hydroxylase | O2 + 2-Octaprenyl-6-methoxyphenol → H2O + 2-Octaprenyl-6-methoxy-1,4-benzoquinone | cytosol | - | - | -
rxn11944_c: Methyltransferase | S-Adenosyl-L-methionine + Tetrahydropteroyltri-L-glutamate → S-Adenosyl-homocysteine + H+ + 5-Methyltetrahydropteroyltri-L-glutamate | cytosol | 2.1.1.- | 1226332_._3_._peg_._1294 | -
rxn04049_c: precorrin-5 C1-methyltransferase | S-Adenosyl-homocysteine + H+ + Acetaldehyde + Cobalt-precorrin 6 → H2O + S-Adenosyl-L-methionine + Cobalt-precorrin 5 | cytosol | 2.1.1.- | - | -
rxn10094_c: S-adenosylmethione:2-demethylmenaquinone methyltransferase | S-Adenosyl-L-methionine + 2-Demethylmenaquinone 8 → S-Adenosyl-homocysteine + H+ + Menaquinone 8 | cytosol | - | - | -
rxn13661_c: S-adenosylmethione:2-demthylmenaquinone methyltransferase (menaquinone 7) | S-Adenosyl-homocysteine + H+ + Menaquinone 7 → S-Adenosyl-L-methionine + 2dmmq7 | cytosol | - | - | -
rxn05267_c: 1,4-dihydroxy-2-naphthoate octaprenyltransferase | NADH + CO2 + PPi + H+ + 2dmmq7 → NAD + 1-4-Dihydroxy-2-naphthoate + all-trans-Heptaprenyl diphosphate | cytosol | - | - | -
rxn04046_c: Cobalt-precorrin-2 C(20)-methyltransferase | S-Adenosyl-homocysteine + Cobalt-precorrin 3 → S-Adenosyl-L-methionine + 2 H+ + Cobalt-precorrin 2 | cytosol | 2.1.1.151 | - | -
rxn04051_c: precorrin-6Y C5,15-methyltransferase (decarboxylating) | CO2 + 2 S-Adenosyl-homocysteine + H+ + Cobalt-precorrin 8 → 2 S-Adenosyl-L-methionine + Cobalt-precorrin 6B | cytosol | 2.1.1.132 | - | -
rxn08793_c: L-Lactate dehydrogenase (menaquinone) | L-Lactate + Menaquinone 8 → Pyruvate + Menaquinol 8 | cytosol | 1.1.2.3 | 1226332_._3_._peg_._1493 or 1226332_._3_._peg_._215 or 1226332_._3_._peg_._356 | -
rxn06672_c: biotin-carboxyl-carrier-protein:carbon-dioxide ligase (ADP-forming) | ATP + H2CO3 + Holo-[carboxylase] ⇌ ADP + Phosphate + H+ + Carboxybiotin-carboxyl-carrier protein | cytosol | 6.3.4.14 | 1226332_._3_._peg_._148 and 1226332_._3_._peg_._150 | -
rxn06673_c: Acetyl-CoA:carbon-dioxide ligase (ADP-forming) | Acetyl-CoA + Carboxybiotin-carboxyl-carrier protein → Malonyl-CoA + Holo-[carboxylase] | cytosol | 6.4.1.2 | 1226332_._3_._peg_._146 and 1226332_._3_._peg_._147 | -